Transport [m, mm] in Saccharomyces cerevisiae S288C
Subsystem of Model Exported from COBRA Toolbox (hongzhonglu/yeast_GEM_multi_omics_analysis), a genome-scale metabolic model of Saccharomyces cerevisiae S288C. It holds 5 reactions and 3 genes.

- H+ (s_0799) <-> H+ (s_3094) in the cytoplasm. H+ transport, mitochondrion-mitochondrial membrane, no gene assigned.
- glycerol 3-phosphate (s_0770) <-> glycerol 3-phosphate (s_3218) in the cytoplasm. glycerol 3-phosphate transport, mitochondrion-mitochondrial membrane, no gene assigned.
- CTP (s_0541) <-> CTP (s_3093) in the cytoplasm. CTP transport, mitochondrion-mitochondrial membrane, encoded by RIM2.
- phosphate (s_1326) <-> phosphate (s_3228) in the cytoplasm. phosphate transport, mitochondrion-mitochondrial membrane, encoded by PIC2 or MIR1.
- diphosphate (s_0636) <-> diphosphate (s_3095) in the cytoplasm. diphosphate transport, mitochondrion-mitochondrial membrane, no gene assigned.